output_orthofinder_from_HS (PaulineGHG/aucomana): peptidoglycan biosynthesis V (beta-lactam resistance)
Organism: an organism or community that the file does not name
4 reactions and 4 genes.

1. phospho-N-acetylmuramoyl-pentapeptide- transferase (RXN-11347)
   UDP-N-acetyl-α-D-muramoyl-L-alanyl-γ-D-glutamyl-L-lysyl-D-alanine + di-trans,octa-cis-undecaprenyl phosphate -> undecaprenyl-diphospho-N-acetylmuramoyl-L-alanyl-γ-D-glutamyl-L-lysyl- D-alanine + UMP  (cytosol)
   Genes: SF0084

2. undecaprenyldiphospho-muramoylpentapeptide beta-N-acetylglucosaminyltransferase (RXN-11346)
   undecaprenyl-diphospho-N-acetylmuramoyl-L-alanyl-γ-D-glutamyl-L-lysyl- D-alanine + UDP-N-acetyl-α-D-glucosamine -> H+ + ditrans,octacis-undecaprenyldiphospho-N-acetyl-(N-acetylglucosaminyl)muramoyl-L-alanyl-γ-D-glutamyl-L-lysyl-D-alanine + UDP  (cytosol)
   Genes: SF0087

3. peptidoglycan synthetase FtsI (RXN-11348)
   2 ditrans,octacis-undecaprenyldiphospho-N-acetyl-(N-acetylglucosaminyl)muramoyl-L-alanyl-γ-D-isoglutaminyl-N-(β-D-asparaginyl)-L-lysyl-D-alanine -> H+ + a peptidoglycan dimer (E. faecium, tetrapeptide) + di-trans,octa-cis-undecaprenyl diphosphate  (cytosol)
   Genes: (SF0081) or (SF0141)

4. peptidoglycan synthetase FtsI (RXN-15521)
   a peptidoglycan with (L-alanyl-γ-D-glutamyl-L-lysyl-D-alanyl-D-alanine) pentapeptide + ditrans,octacis-undecaprenyldiphospho-N-acetyl-(N-acetyl-β-D-glucosaminyl)muramoyl-L-alanyl-γ-D-glutamyl-L-lysyl-D-alanyl-D-alanine -> di-trans,octa-cis-undecaprenyl diphosphate + a peptidoglycan with (L-alanyl-γ-D-glutamyl-L-lysyl-D-alanyl-D-alanine) pentapeptide  (cytosol)
   Genes: (SF0081) or (SF0141)

Genes: SF0087, SF0084, SF0081, SF0141